PST_pao1_temp_biomass_v3 (gregmedlock/psy_recon): Riboflavin metabolism
Organism: an organism or community that the file does not name
5 reactions and 5 genes.
The model file names no subsystems; reactions are grouped by the subsystem or pathway that their identifiers have in BiGG, VMH, KEGG or MetaCyc, so a group may be only a fragment of its pathway.

reaction | equation | compartment | EC | gene rule | PMID
rxn00300_c0: GTP 7,8-8,9-dihydrolase (diphosphate-forming) | 3 H2O + GTP => PPi + Formate + 3 H+ + 2,5-Diamino-6-(5'-phosphoribosylamino)-4-pyrimidineone | cytosol | 3.5.4.25 | PSPTO_0692 or PSPTO_0696 | -
rxn02475_c0: 2,5-Diamino-6-hydroxy-4-(5-phosphoribosylamino)-pyrimidine 2-aminohydrolase | H2O + H+ + 2,5-Diamino-6-(5'-phosphoribosylamino)-4-pyrimidineone => NH3 + 5-Amino-6--5-phosphoribosylaminouracil | cytosol | 3.5.4.26 | PSPTO_0690 | -
rxn02474_c0: 5-amino-6-(5-phosphoribitylamino)uracil:NADP+ 1'-oxidoreductase | NADP + 5-Amino-6--5-phosphoribitylaminouracil <=> NADPH + H+ + 5-Amino-6--5-phosphoribosylaminouracil | cytosol | 1.1.1.193 | PSPTO_0690 | -
rxn00048_c0: 6,7-Dimethyl-8-(1-D-ribityl)lumazine:6,7-dimethyl-8-(1-D-ribityl)lumazine 2,3-butanediyltransferase | H+ + 2 6-7-Dimethyl-8--1-D-ribityllumazine => Riboflavin + 4--1-D-Ribitylamino-5-aminouracil | cytosol | 2.5.1.9 | PSPTO_0691 | -
rxn03080_c0: 5-amino-6-(D-ribitylamino)uracil butanedionetransferase | 4--1-D-Ribitylamino-5-aminouracil + 3-4-dihydroxy-2-butanone4-phosphate <=> 2 H2O + Phosphate + H+ + 6-7-Dimethyl-8--1-D-ribityllumazine | cytosol | 2.5.1.78 | PSPTO_0693 | -